Rectum.out.p_ctg.gfa.seq.fa.len.circular.fa.090 (ParkinsonLab/ChickenGIT_modeling): folate transformations I
Organism: an organism or community that the file does not name
3 reactions and 2 genes.

1. Formate:tetrahydrofolate ligase (ADP-forming) (rxn00690_c0), EC 6.3.4.3
   ATP + Formate + Tetrahydrofolate → Phosphate + ADP + 10-Formyltetrahydrofolate  (cytosol)
   Genes: Rectum_out_p_ctg_gfa_seq_fa_len_circular_1214172_1212517

2. 5,10-Methenyltetrahydrofolate 5-hydrolase(decyclizing) (rxn01211_c0), EC 3.5.4.9
   H2O + 5-10-Methenyltetrahydrofolate ⇌ H+ + 10-Formyltetrahydrofolate  (cytosol)
   Genes: Rectum_out_p_ctg_gfa_seq_fa_len_circular_689969_690793

3. 5,10-methylenetetrahydrofolate:NADP+ oxidoreductase (rxn00907_c0), EC 1.5.1.5
   NADP + 5-10-Methylenetetrahydrofolate ⇌ NADPH + 5-10-Methenyltetrahydrofolate  (cytosol)
   Genes: Rectum_out_p_ctg_gfa_seq_fa_len_circular_689969_690793

Genes: Rectum_out_p_ctg_gfa_seq_fa_len_circular_1214172_1212517, Rectum_out_p_ctg_gfa_seq_fa_len_circular_689969_690793